Path2Models BMID000000142797: Tryptophan metabolism
Organism: Pectobacterium sp. (strain SCC3193)
5 reactions and 5 genes.
The model assigns no subsystems; reactions are grouped by the KEGG pathway of their KEGG reaction, so a group may be only a fragment of its pathway. Arrows are two-way because the pipeline did not curate directions.

1. (S)-3-Hydroxybutanoyl-CoA hydro-lyase, EC 4.2.1.-, 4.2.1.116, 4.2.1.17, 4.2.1.55
   H2O + crotonoyl-CoA(4-) <-> (S)-3-hydroxybutanoyl-CoA(4-)  (intracellular)
   Genes: W5S_1328 or W5S_4403

2. (S)-3-Hydroxybutanoyl-CoA:NAD+ oxidoreductase, EC 1.1.1.157, 1.1.1.211, 1.1.1.35
   H(+) + NADH(2-) + acetoacetyl-CoA(4-) <-> (S)-3-hydroxybutanoyl-CoA(4-) + NAD(+)  (intracellular)
   Genes: W5S_1328 or W5S_4403

3. 2-oxoadipate dehydrogenase complex, EC 1.2.1.52, 1.2.4.2, 1.8.1.4, 2.3.1.61
   CoA + 2-oxoadipate(2-) + NAD(+) <-> NADH(2-) + CO(2) + glutaryl-CoA(5-)  (intracellular)
   Genes: W5S_3091

4. Acetyl-CoA:acetyl-CoA C-acetyltransferase, EC 2.3.1.16, 2.3.1.9
   CoA + acetoacetyl-CoA(4-) <-> 2 acetyl-CoA(4-)  (intracellular)
   Genes: W5S_3169

5. R02670, EC 1.11.1.21, 1.11.1.6
   2 H(+) + 2 hydrogen peroxide + 2 superoxide + Cinnavalininate <-> 2 3-hydroxyanthranilate + 4 dioxygen  (intracellular)
   Genes: W5S_2668